Biotin metabolism in Acetivibrio thermocellus DSM 1313
Subsystem of iSG601_1 (TrinhLab/ctherm-gem), a genome-scale metabolic model of Acetivibrio thermocellus DSM 1313. It holds 5 reactions and 6 genes.

- ATP + Biotin_C10H16N2O3S => Diphosphate_H4O7P2 + Biotinyl-5'-AMP_C20H28N7O9PS in the cytosol. biotin:CoA ligase (AMP-forming); (EC 6.2.1.11, 6.3.4.9, 6.3.4.10, 6.3.4.11, 6.3.4.15), encoded by Clo1313_0172.
- 2 S-Adenosyl-L-methionine_C15H22N6O5S + 2 H+_p+1 + Dethiobiotin_C10H18N2O3 + 2 e- + Sulfur donor => 2 L-Methionine_C5H11NO2S + Biotin_C10H16N2O3S + 2 5'-Deoxyadenosine_C10H13N5O3 in the cytosol. dethiobiotin:sulfur sulfurtransferase (EC 2.8.1.6), encoded by Clo1313_2212 or Clo1313_2531.
- ATP + CO2_CO2 + 7,8-Diaminononanoate_C9H20N2O2 => ADP_C10H15N5O10P2 + H+_p+1 + Orthophosphate_H3O4P + Dethiobiotin_C10H18N2O3 in the cytosol. 7,8-Diaminononanoate:carbon-dioxide cyclo-ligase (EC 6.3.3.3), encoded by Clo1313_2211.
- L-Alanine_C3H7NO2 + 6-Carboxyhexanoyl-CoA_C28H46N7O19P3S + H+_p+1 <=> CoA_C21H36N7O16P3S + CO2_CO2 + 8-Amino-7-oxononanoate_C9H17NO3 in the cytosol. 6-Carboxyhexanoyl-CoA:L-alanine C-carboxyhexanoyltransferase (decarboxylating) (EC 2.3.1.47), encoded by Clo1313_2210.
- S-Adenosyl-L-methionine_C15H22N6O5S + 8-Amino-7-oxononanoate_C9H17NO3 <=> 7,8-Diaminononanoate_C9H20N2O2 + S-Adenosyl-4-methylthio-2-oxobutanoate_C15H19N5O6S in the cytosol. S-Adenosyl-L-methionine:8-amino-7-oxononanoate aminotransferase (EC 2.6.1.62), encoded by Clo1313_2207.